Gut microbiome atlas model msp_0014: Tyrosine metabolism
Organism: Eisenbergiella tayi (metagenomic species pangenome msp_0014)
10 reactions.
The model file names no subsystems; reactions are grouped by the subsystem or pathway that their identifiers have in BiGG, VMH, KEGG or MetaCyc, so a group may be only a fragment of its pathway.

reaction | equation | compartment | EC | gene rule | PMID
3-Fumarylpyruvate acylhydrolase | H2O + 3-Fumarylpyruvate → Pyruvate + H+ + Fumarate | cytosol | 3.7.1.5 | - | -
4-Hydroxyphenylacetate:CoA ligase (AMP-forming) | ATP + CoA + H+ + 4-Hydroxyphenylacetate → PPi + AMP + 4-Hydroxyphenylacetyl-CoA | cytosol | 6.2.1.30, 6.2.1.- | - | -
5-carboxymethyl-2-hydroxymuconic-semialdehyde:NAD+ oxidoreductase | H2O + NAD + 5-Carboxymethyl-2-hydroxymuconic semialdehyde → NADH + 2 H+ + 5-Carboxymethyl-2-hydroxymuconate | cytosol | 1.2.1.45, 1.2.1.60 | - | -
5-Carboxymethyl-2-hydroxymuconate | 5-Carboxymethyl-2-hydroxymuconate → 5-Carboxy-2-oxohept-3-enedioate | cytosol | 5.3.3.10 | - | -
5-Oxopent-3-ene-1,2,5-tricarboxylate carboxy-lyase | H+ + 5-Carboxy-2-oxohept-3-enedioate → CO2 + 2-Hydroxyhepta-2,4-dienedioate | cytosol | 4.1.1.68 | - | -
rxn02885 | 2-Hydroxyhepta-2,4-dienedioate → 2-Oxohept-3-enedioate | cytosol | 5.3.3.- | - | -
2,4-dihydroxyhept-2-enedioate hydro-lyase | H2O + 2-Hydroxyhepta-2,4-dienedioate ⇌ 2,4-Dihydroxyhept-2-enedioate | cytosol | 4.2.1.- | - | -
rxn02883 | 2,4-Dihydroxyhept-2-enedioate → H2O + 2-Oxohept-3-enedioate | cytosol | 4.2.1.- | - | -
5-Carboxymethyl-2-hydroxymuconic-semialdehyde:NADP+ oxidoreductase | H2O + NADP + 5-Carboxymethyl-2-hydroxymuconic semialdehyde → NADPH + 2 H+ + 5-Carboxymethyl-2-hydroxymuconate | cytosol | 1.2.1.45 | - | -
3,4-Dihydroxyphenylethyleneglycol:NAD+ oxidoreductase | NADH + H+ + 3,4-Dihydroxymandelaldehyde → NAD + 3,4-Dihydroxyphenylethyleneglycol | cytosol | 1.1.1.1 | - | -